One subsystem of AGORA2 Haemophilus sputorum CCUG 13788, a genome-scale metabolic model of Haemophilus sputorum CCUG 13788, version 2.01: 14 reactions and 12 genes.
Reactions are grouped by the subsystem they have in other AGORA2 strains.

1. 2-Deoxy-D-ribose-5-phosphate acetaldehyde-lyase, EC 4.1.2.4
   2-deoxy-D-ribose 5-phosphate(2-) <=> Acetaldehyde + Glyceraldehyde 3-phosphate  (cytoplasm)
   Genes: g.23371.CDS.1680

2. Transaldolase, EC 2.2.1.2
   Glyceraldehyde 3-phosphate + Sedoheptulose 7-phosphate <=> D-Erythrose 4-phosphate + D-Fructose 6-phosphate  (cytoplasm)
   Genes: 1035839.4.1943_41.peg

3. Sedoheptulose 1,7-bisphosphate D-glyceraldehyde-3-phosphate-lyase, EC 4.1.2.13
   Sedoheptulose 1,7-bisphosphate <=> Dihydroxyacetone phosphate + D-Erythrose 4-phosphate  (cytoplasm)
   Genes: g.23371.CDS.1210

4. Transketolase, EC 2.2.1.1
   D-Erythrose 4-phosphate + D-xylulose 5-phosphate(2-) <=> D-Fructose 6-phosphate + Glyceraldehyde 3-phosphate  (cytoplasm)
   Genes: 1035839.4.1092_42.peg

5. Transketolase, EC 2.2.1.1
   alpha-D-Ribose 5-phosphate + D-xylulose 5-phosphate(2-) <=> Glyceraldehyde 3-phosphate + Sedoheptulose 7-phosphate  (cytoplasm)
   Genes: 1035839.4.1092_42.peg

6. ATPSedoheptulose 7-phosphate 1-phosphotransferase, EC 2.7.1.11
   ATP + Sedoheptulose 7-phosphate => ADP + H+ + Sedoheptulose 1,7-bisphosphate  (cytoplasm)
   Genes: g.23371.CDS.1897

7. beta-D-Glucose-6-phosphateNADP+ 1-oxoreductase, EC 1.1.1.49
   beta-D-glucose 6-phosphate + NADP+ <=> 6-phospho-D-glucono-1,5-lactone + H+ + NADPH  (cytoplasm)
   Genes: 1035839.4.1956_46.peg

8. 6-Phosphogluconolactonase, EC 3.1.1.31
   6-phospho-D-glucono-1,5-lactone + H2O => 6-Phospho-D-gluconate + H+  (cytoplasm)
   Genes: 1035839.4.1955_31.peg

9. Phosphogluconate Dehydrogenase, EC 1.1.1.351, 1.1.1.44
   6-Phospho-D-gluconate + NADP+ => CO2 + NADPH + D-ribulose 5-phosphate(2-)  (cytoplasm)
   Genes: 1035839.4.1944_18.peg

10. Ribulose 5-Phosphate 3-Epimerase, EC 5.1.3.1
   D-ribulose 5-phosphate(2-) <=> D-xylulose 5-phosphate(2-)  (cytoplasm)
   Genes: g.23371.CDS.350

11. Ribose-5-Phosphate Isomerase, EC 5.3.1.6
   alpha-D-Ribose 5-phosphate <=> D-ribulose 5-phosphate(2-)  (cytoplasm)
   Genes: 1035839.4.1724_39.peg

12. glucose 6-phosphate dehydrogenase
   D-Glucose 6-phosphate + NADP+ => 6-phospho-D-glucono-1,5-lactone + H+ + NADPH  (cytoplasm)
   Genes: 1035839.4.1956_46.peg

13. Phosphoribosylpyrophosphate Synthetase, EC 2.7.6.1
   ATP + alpha-D-Ribose 5-phosphate <=> AMP + H+ + 5-Phospho-alpha-D-ribose 1-diphosphate  (cytoplasm)
   Genes: g.23371.CDS.52

14. D-Ribulokinase, EC 2.7.1.47
   ATP + D-ribulose => ADP + H+ + D-ribulose 5-phosphate(2-)  (cytoplasm)
   Genes: g.23371.CDS.896

Genes: g.23371.CDS.1680, g.23371.CDS.1210, 1035839.4.1956_46.peg, 1035839.4.1944_18.peg, g.23371.CDS.1897, 1035839.4.1955_31.peg, g.23371.CDS.52, g.23371.CDS.896, g.23371.CDS.350, 1035839.4.1724_39.peg, 1035839.4.1943_41.peg, 1035839.4.1092_42.peg

Subsystem: Pentose phosphate pathway